Path2Models BMID000000141208: Cysteine and methionine metabolism
Organism: Salmonella heidelberg (strain SL476)
41 reactions and 47 genes.
The model assigns no subsystems; reactions are grouped by the KEGG pathway of their KEGG reaction, so a group may be only a fragment of its pathway. Arrows are two-way because the pipeline did not curate directions.

1. ATP:L-aspartate 4-phosphotransferase (MNXR861_i), EC 2.7.2.4
   ATP + L-aspartate(1-) <=> 4-phosphonato-L-aspartic acid(2-) + ADP  (intracellular)
   Genes: SeHA_C0002 or SeHA_C4435 or SeHA_C4562 or MetaCyc_GH9O_1_MONOMER or MetaCyc_GH9O_5072_MONOMER or MetaCyc_GH9O_5187_MONOMER

2. L-Aspartate-4-semialdehyde:NADP+ oxidoreductase (phosphorylating) (MNXR832_i), EC 1.2.1.11
   H(+) + 4-phosphonato-L-aspartic acid(2-) + NADPH <=> L-aspartate 4-semialdehyde + NADP(+) + phosphate  (intracellular)
   Genes: SeHA_C3848 or MetaCyc_GH9O_4384_MONOMER

3. L-Homoserine:NAD+ oxidoreductase (MNXR3044_i), EC 1.1.1.3
   H(+) + NADH(2-) + L-aspartate 4-semialdehyde <=> L-homoserine zwitterion + NAD(+)  (intracellular)
   Genes: SeHA_C0002 or SeHA_C4435

4. L-homoserine:NADP+ oxidoreductase (MNXR3045_i), EC 1.1.1.3
   H(+) + L-aspartate 4-semialdehyde + NADPH <=> L-homoserine zwitterion + NADP(+)  (intracellular)
   Genes: SeHA_C0002 or SeHA_C4435 or MetaCyc_GH9O_1_MONOMER or MetaCyc_GH9O_5072_MONOMER

5. Succinyl-CoA:L-homoserine O-succinyltransferase (MNXR3051_i), EC 2.3.1.46
   CoA + O-succinyl-L-homoserinate(1-) <=> L-homoserine zwitterion + succinyl-CoA(5-)  (intracellular)
   Genes: SeHA_C4515

6. Methylthioadenosine methylthioribohydrolase (MNXR55735_i), EC 3.2.2.16, 3.2.2.9
   adenine + 5-S-methyl-5-thio-alpha-D-ribofuranose <=> 5'-S-methyl-5'-thioadenosine + H2O  (intracellular)
   Genes: SeHA_C0244 or MetaCyc_GH9O_264_MONOMER

7. S-adenosylmethioninamine:putrescine 3-aminopropyltransferase (MNXR4892_i), EC 2.5.1.16
   H(+) + spermidine(3+) + 5'-S-methyl-5'-thioadenosine <=> putrescine + S-adenosylmethioninaminium  (intracellular)
   Genes: SeHA_C0190 or MetaCyc_GH9O_204_MONOMER

8. S-adenosyl-L-methionine carboxy-lyase [(5-deoxy-5-adenosyl)(3-aminopropyl)methylsulfonium-forming] (MNXR484_i), EC 4.1.1.50
   H(+) + S-adenosyl-L-methionine <=> CO(2) + S-adenosylmethioninaminium  (intracellular)
   Genes: SeHA_C0189 or MetaCyc_GH9O_203_MONOMER

9. S-adenosylmethioninamine:spermidine 3-aminopropyltransferase (MNXR4895_i), EC 2.5.1.16, 2.5.1.22
   H(+) + 5'-S-methyl-5'-thioadenosine + spermine(4+) <=> spermidine(3+) + S-adenosylmethioninaminium  (intracellular)
   Genes: SeHA_C0190

10. S-methyl-5'-thioadenosine:phosphate S-methyl-5-thio-alpha-D-ribosyl-transferase (MNXR3639_i), EC 2.4.2.28
   adenine + S-methyl-5-thio-alpha-D-ribose 1-phosphate(2-) <=> 5'-S-methyl-5'-thioadenosine + phosphate  (intracellular)
   Genes: MetaCyc_GH9O_264_MONOMER

11. L-cystathionine L-homocysteine-lyase (deaminating; pyruvate-forming) (MNXR1361_i), EC 4.4.1.8
   H2O + L-cystathionine dizwitterion <=> homocysteine zwitterion + NH4(+) + pyruvate  (intracellular)
   Genes: SeHA_C1734 or SeHA_C3409 or MetaCyc_GH9O_3935_MONOMER

12. 5-Methyltetrahydrofolate:L-homocysteine S-methyltransferase (MNXR3495_i), EC 2.1.1.13, 2.1.1.14
   L-methionine zwitterion + (6S)-5,6,7,8-tetrahydrofolate <=> homocysteine zwitterion + 5-methyltetrahydrofolate(2-)  (intracellular)
   Genes: SeHA_C4523 or SeHA_C4291 or MetaCyc_GH9O_5171_MONOMER

13. 5-Methyltetrahydropteroyltri-L-glutamate:L-homocysteine S-methyltransferase (MNXR7613_i), EC 2.1.1.14
   homocysteine zwitterion + 5-methyltetrahydropteroyltri-L-glutamate(4-) <=> tetrahydropteroyltri-L-glutamate(4-) + L-methionine zwitterion  (intracellular)
   Genes: SeHA_C4291 or SeHA_C4523 or MetaCyc_GH9O_4909_MONOMER

14. R07396 (MNXR32571_i), EC 2.6.1.2, 2.6.1.42, 2.6.1.5, 2.6.1.57, 2.6.1.6, 2.6.1.73
   4-methylthio-2-oxobutanoate + L-glutamate <=> 2-oxoglutarate + L-methionine zwitterion  (intracellular)
   Genes: SeHA_C4591

15. L-cysteate:2-oxoglutarate aminotransferase (MNXR31786_i), EC 2.6.1.1
   2-oxoglutarate + L-cysteate(1-) <=> 3-sulfonatopyruvate(2-) + L-glutamate  (intracellular)
   Genes: SeHA_C1096

16. 3-sulfino-L-alanine:2-oxoglutarate aminotransferase (MNXR54915_i), EC 2.6.1.-, 2.6.1.1
   2-oxoglutarate + 3-sulfino-L-alanine <=> 3-sulfinyl-pyruvate + L-glutamate  (intracellular)
   Genes: SeHA_C1096

17. L-Cysteine:2-oxoglutarate aminotransferase (MNXR30967_i), EC 2.6.1.1, 2.6.1.3
   2-oxoglutarate + L-cysteine zwitterion <=> 3-mercaptopyruvate + L-glutamate  (intracellular)
   Genes: SeHA_C1096

18. 3-Mercaptopyruvate:cyanide sulfurtransferase (MNXR5885_i), EC 2.8.1.2
   pyruvate + trioxidosulfanidosulfate(1-) <=> 3-mercaptopyruvate + HSO(3)(-)  (intracellular)
   Genes: SeHA_C2791

19. L-cysteine:2-oxoglutarate aminotransferase (MNXR1357_i), EC 2.6.1.1
   2-oxoglutarate + L-cysteine zwitterion <=> 3-mercaptopyruvate + glutamate(1-)  (intracellular)
   Genes: SeHA_C1096

20. O-acetyl-L-homoserine acetate-lyase (L-homocysteine forming) (MNXR14935_i), EC 2.5.1.49
   H(+) + thioredoxin + trioxidosulfanidosulfate(1-) + O-acetyl-L-homoserine zwitterion <=> homocysteine zwitterion + thioredoxin disulfide + acetate + HSO(3)(-)  (intracellular)
   Genes: SeHA_C4434

21. O3-acetyl-L-serine:hydrogen-sulfide 2-amino-2-carboxyethyltransferase (MNXR30965_i), EC 2.5.1.47, 2.5.1.49, 2.5.1.65, 4.2.99.8
   acetate + L-cysteine zwitterion <=> O-acetyl-L-serine zwitterion + hydrogen sulfide  (intracellular)
   Genes: SeHA_C0561 or SeHA_C2689 or SeHA_C2700 or MetaCyc_GH9O_512_MONOMER or MetaCyc_GH9O_524_MONOMER

22. acetyl-CoA:L-serine O-acetyltransferase (MNXR4808_i), EC 2.3.1.30
   CoA + O-acetyl-L-serine zwitterion <=> acetyl-CoA(4-) + L-serine  (intracellular)
   Genes: SeHA_C4024 or MetaCyc_GH9O_4585_MONOMER

23. L-Serine hydro-lyase (MNXR4815_i), EC 4.3.1.17
   2-aminoacrylic acid + H2O <=> L-serine  (intracellular)
   Genes: SeHA_C2027 or SeHA_C2431 or SeHA_C3179 or SeHA_C3535

24. L-serine hydro-lyase (adding homocysteine; L-cystathionine-forming) (MNXR1363_i), EC 4.2.1.22
   H2O + L-cystathionine dizwitterion <=> homocysteine zwitterion + L-serine  (intracellular)
   Genes: MetaCyc_GH9O_512_MONOMER or MetaCyc_GH9O_524_MONOMER

25. S-(5-deoxy-D-ribos-5-yl)-L-homocysteine homocysteine-lyase [(4S)-4,5-dihydroxypentan-2,3-dione-forming] (MNXR4623_i), EC 4.4.1.21
   homocysteine zwitterion + (S)-4,5-dihydroxypentane-2,3-dione <=> S-(5-deoxy-D-ribos-5-yl)-L-homocysteine zwitterion  (intracellular)
   Genes: SeHA_C3001 or MetaCyc_GH9O_3493_MONOMER

26. S-Adenosyl-L-homocysteine homocysteinylribohydrolase (MNXR579_i), EC 3.2.2.9
   adenine + S-(5-deoxy-D-ribos-5-yl)-L-homocysteine zwitterion <=> S-adenosyl-L-homocysteine + H2O  (intracellular)
   Genes: SeHA_C0244 or MetaCyc_GH9O_264_MONOMER

27. S-Adenosyl-L-methionine:DNA (cytosine-5-)-methyltransferase (MNXR59724_i), EC 2.1.1.37
   H(+) + a DNA 5-methylcytosine + S-adenosyl-L-homocysteine <=> DNA-Cytosines + S-adenosyl-L-methionine  (intracellular)
   Genes: SeHA_C2208 or MetaCyc_GH9O_1154_MONOMER or MetaCyc_GH9O_5642_MONOMER

28. ATP:L-methionine S-adenosyltransferase (MNXR3487_i), EC 2.5.1.6
   H2O + ATP + L-methionine zwitterion <=> diphosphate(3-) + S-adenosyl-L-methionine + phosphate  (intracellular)
   Genes: SeHA_C3328 or MetaCyc_GH9O_3843_MONOMER

29. S-Adenosyl-L-methionine:L-homocysteine S-methyltransferase (MNXR2929_i), EC 2.1.1.-, 2.1.1.10
   H(+) + S-adenosyl-L-homocysteine + L-methionine zwitterion <=> homocysteine zwitterion + S-adenosyl-L-methionine  (intracellular)
   Genes: SeHA_C4291 or SeHA_C4523

30. O4-succinyl-L-homoserine:hydrogen sulfide S-(3-amino-3-carboxypropyl)transferase (MNXR32404_i), EC 2.5.1.-, 2.5.1.48, 4.2.99.9
   O-succinyl-L-homoserinate(1-) + hydrogen sulfide <=> homocysteine zwitterion + succinate(2-)  (intracellular)
   Genes: SeHA_C4434

31. Trimethylaminoacetate:L-homosysteine S-methyltransferase (MNXR949_i), EC 2.1.1.5
   homocysteine zwitterion + betaine <=> N,N-dimethylglycine zwitterion + L-methionine zwitterion  (intracellular)
   Genes: SeHA_C4291 or SeHA_C4523

32. L-Methionine:oxygen oxidoreductase (deaminating) (MNXR10201_i), EC 1.4.3.2
   H2O + dioxygen + L-methionine zwitterion <=> NH4(+) + hydrogen peroxide + 4-methylthio-2-oxobutanoate  (intracellular)
   Genes: SeHA_C4591

33. L-Cystine L-Cysteine-lyase (deaminating) (MNXR1351_i), EC 4.4.1.1, 4.4.1.8
   H2O + L-cystine zwitterion <=> NH4(+) + pyruvate + 3-disulfanyl-L-alanine zwitterion  (intracellular)
   Genes: SeHA_C1734 or SeHA_C3409

34. D-cysteine sulfide-lyase (deaminating; pyruvate-forming) (MNXR33930_i), EC 4.4.1.15
   H2O + D-cysteine zwitterion <=> H(+) + NH4(+) + pyruvate + hydrogen sulfide  (intracellular)
   Genes: SeHA_C2168 or MetaCyc_GH9O_1201_MONOMER

35. L-Cysteine hydrogen-sulfide-lyase (deaminating; pyruvate-forming) (MNXR32753_i), EC 4.1.99.1, 4.4.1.1, 4.4.1.8
   H2O + L-cysteine zwitterion <=> H(+) + NH4(+) + pyruvate + hydrogen sulfide  (intracellular)
   Genes: SeHA_C1734 or SeHA_C3409

36. O-acetyl-L-homoserine:hydrogen sulfide S-(3-amino-3-carboxypropyl)transferase (MNXR30666_i), EC 2.5.1.49, 4.2.99.10, 4.2.99.8
   O-acetyl-L-homoserine zwitterion + hydrogen sulfide <=> homocysteine zwitterion + acetate  (intracellular)
   Genes: SeHA_C4434

37. O3-Acetyl-L-serine acetate-lyase (adding hydrogen sulfide) (MNXR1354_i), EC 2.5.1.47, 2.5.1.48
   H(+) + S-sulfo-L-cysteine + acetate <=> trioxidosulfanidosulfate(1-) + O-acetyl-L-serine zwitterion  (intracellular)
   Genes: SeHA_C2700 or MetaCyc_GH9O_512_MONOMER or MetaCyc_GH9O_524_MONOMER

38. O-Acetyl-L-homoserine succinate-lyase (adding cysteine) (MNXR3488_i), EC 2.5.1.48, 2.5.1.49, 4.2.99.9
   H(+) + acetate + L-cystathionine dizwitterion <=> L-cysteine zwitterion + O-acetyl-L-homoserine zwitterion  (intracellular)
   Genes: SeHA_C4434 or MetaCyc_GH9O_5071_MONOMER

39. O-Succinyl-L-homoserine succinate-lyase (adding cysteine) (MNXR4843_i), EC 2.5.1.48, 4.2.99.9
   H(+) + succinate(2-) + L-cystathionine dizwitterion <=> L-cysteine zwitterion + O-succinyl-L-homoserinate(1-)  (intracellular)
   Genes: SeHA_C4434 or MetaCyc_GH9O_5071_MONOMER

40. L-cystathionine cysteine-lyase (deaminating; 2-oxobutanoate-forming) (MNXR1358_i), EC 4.4.1.1
   H2O + L-cystathionine dizwitterion <=> NH4(+) + 2-oxobutanoate + L-cysteine zwitterion  (intracellular)
   Genes: MetaCyc_GH9O_524_MONOMER

41. O-Succinyl-L-homoserine succinate-lyase (deaminating; 2-oxobutanoate-forming) (MNXR4845_i), EC 2.5.1.48, 4.2.99.9
   H(+) + H2O + O-succinyl-L-homoserinate(1-) <=> 2 H(+) + NH4(+) + 2-oxobutanoate + succinate(2-)  (intracellular)
   Genes: SeHA_C4434 or MetaCyc_GH9O_5071_MONOMER

Genes: SeHA_C0002, SeHA_C4435, SeHA_C4562, MetaCyc_GH9O_1_MONOMER, MetaCyc_GH9O_5072_MONOMER, MetaCyc_GH9O_5187_MONOMER, SeHA_C3848, MetaCyc_GH9O_4384_MONOMER, SeHA_C4591, SeHA_C0244, MetaCyc_GH9O_264_MONOMER, SeHA_C0190, MetaCyc_GH9O_204_MONOMER, SeHA_C0189, MetaCyc_GH9O_203_MONOMER, SeHA_C4523, SeHA_C4291, MetaCyc_GH9O_5171_MONOMER, SeHA_C1734, SeHA_C3409, MetaCyc_GH9O_3935_MONOMER, MetaCyc_GH9O_4909_MONOMER, SeHA_C3328, MetaCyc_GH9O_3843_MONOMER, SeHA_C2208, MetaCyc_GH9O_1154_MONOMER, MetaCyc_GH9O_5642_MONOMER, SeHA_C3001, MetaCyc_GH9O_3493_MONOMER, SeHA_C4434, SeHA_C0561, SeHA_C2689, SeHA_C2700, MetaCyc_GH9O_512_MONOMER, MetaCyc_GH9O_524_MONOMER, SeHA_C4024, MetaCyc_GH9O_4585_MONOMER, SeHA_C2027, SeHA_C2431, SeHA_C3179, SeHA_C3535, SeHA_C1096, SeHA_C2168, MetaCyc_GH9O_1201_MONOMER, SeHA_C2791, SeHA_C4515, MetaCyc_GH9O_5071_MONOMER